Metabolic pathways - Flavobacterium johnsoniae UW101 (part 1 of 7)
KEGG pathway fjo01100
Organism: Flavobacterium johnsoniae UW101 (Prokaryotes > Bacteria > Bacteroidota > Flavobacterium)
Projected from a reference pathway through KEGG orthologs, so not all of it need apply to this organism.
Class: Pathway map

## Fatty acid biosynthesis, elongation (module M00083, complete in this genome)
1) Acetyl-[acyl-carrier protein] + Malonyl-[acyl-carrier protein] <=> Acetoacetyl-[acp]. Acetyl-[acyl-carrier protein] + Malonyl-[acyl-carrier protein] <=> Acetoacetyl-[acp] + CO2 + Acyl-carrier protein (R04355, EC 2.3.1.179, 2.3.1.41). Catalysed by 3-oxoacyl-[acyl-carrier-protein] synthase I: Fjoh_1088, Fjoh_1093, Fjoh_1106, Fjoh_3810; 3-oxoacyl-[acyl-carrier-protein] synthase II: Fjoh_1138, Fjoh_4313.
2) Acetoacetyl-[acp] <=> (3R)-3-Hydroxybutanoyl-[acyl-carrier protein]. (3R)-3-Hydroxybutanoyl-[acyl-carrier protein] + NADP+ <=> Acetoacetyl-[acp] + NADPH + H+ (R04533, EC 1.1.1.100). Catalysed by 3-oxoacyl-[acyl-carrier protein] reductase: Fjoh_1107, Fjoh_2889, Fjoh_3742, Fjoh_4442, Fjoh_4444.
3) (3R)-3-Hydroxybutanoyl-[acyl-carrier protein] <=> But-2-enoyl-[acyl-carrier protein]. (3R)-3-Hydroxybutanoyl-[acyl-carrier protein] <=> But-2-enoyl-[acyl-carrier protein] + H2O (R04428, EC 4.2.1.59). Catalysed by 3-hydroxyacyl-[acyl-carrier-protein] dehydratase: Fjoh_1081, Fjoh_3809, Fjoh_4689; UDP-3-O-[3-hydroxymyristoyl] N-acetylglucosamine deacetylase / 3-hydroxyacyl-[acyl-carrier-protein] dehydratase: Fjoh_2903.
4) But-2-enoyl-[acyl-carrier protein] <=> Butyryl-[acp]. Butyryl-[acp] + NAD+ <=> But-2-enoyl-[acyl-carrier protein] + NADH + H+ (R04429, EC 1.3.1.9). Catalysed by enoyl-[acyl-carrier protein] reductase / trans-2-enoyl-CoA reductase (NAD+): Fjoh_3464; enoyl-[acyl-carrier protein] reductase II: Fjoh_2390.
5) Butyryl-[acp] + Malonyl-[acyl-carrier protein] <=> 3-Oxohexanoyl-[acp]. Butyryl-[acp] + Malonyl-[acyl-carrier protein] <=> 3-Oxohexanoyl-[acp] + CO2 + Acyl-carrier protein (R04952, EC 2.3.1.179, 2.3.1.41). Catalysed by 3-oxoacyl-[acyl-carrier-protein] synthase I: Fjoh_1088, Fjoh_1093, Fjoh_1106, Fjoh_3810; 3-oxoacyl-[acyl-carrier-protein] synthase II: Fjoh_1138, Fjoh_4313.
6) 3-Oxohexanoyl-[acp] <=> (3R)-3-Hydroxyhexanoyl-[acyl-carrier protein]. (3R)-3-Hydroxyhexanoyl-[acyl-carrier protein] + NADP+ <=> 3-Oxohexanoyl-[acp] + NADPH + H+ (R04953, EC 1.1.1.100). Catalysed by 3-oxoacyl-[acyl-carrier protein] reductase: Fjoh_1107, Fjoh_2889, Fjoh_3742, Fjoh_4442, Fjoh_4444.
7) (3R)-3-Hydroxyhexanoyl-[acyl-carrier protein] <=> trans-Hex-2-enoyl-[acp]. (3R)-3-Hydroxyhexanoyl-[acyl-carrier protein] <=> trans-Hex-2-enoyl-[acp] + H2O (R04954, EC 4.2.1.59). Catalysed by 3-hydroxyacyl-[acyl-carrier-protein] dehydratase: Fjoh_1081, Fjoh_3809, Fjoh_4689; UDP-3-O-[3-hydroxymyristoyl] N-acetylglucosamine deacetylase / 3-hydroxyacyl-[acyl-carrier-protein] dehydratase: Fjoh_2903.
8) trans-Hex-2-enoyl-[acp] <=> Hexanoyl-[acp]. Hexanoyl-[acp] + NAD+ <=> trans-Hex-2-enoyl-[acp] + NADH + H+ (R04955, EC 1.3.1.9). Catalysed by enoyl-[acyl-carrier protein] reductase / trans-2-enoyl-CoA reductase (NAD+): Fjoh_3464; enoyl-[acyl-carrier protein] reductase II: Fjoh_2390.
9) Hexanoyl-[acp] + Malonyl-[acyl-carrier protein] <=> 3-Oxooctanoyl-[acp]. Hexanoyl-[acp] + Malonyl-[acyl-carrier protein] <=> 3-Oxooctanoyl-[acp] + CO2 + Acyl-carrier protein (R04957, EC 2.3.1.179, 2.3.1.41). Catalysed by 3-oxoacyl-[acyl-carrier-protein] synthase I: Fjoh_1088, Fjoh_1093, Fjoh_1106, Fjoh_3810; 3-oxoacyl-[acyl-carrier-protein] synthase II: Fjoh_1138, Fjoh_4313.
10) 3-Oxooctanoyl-[acp] <=> (3R)-3-Hydroxyoctanoyl-[acyl-carrier protein]. (3R)-3-Hydroxyoctanoyl-[acyl-carrier protein] + NADP+ <=> 3-Oxooctanoyl-[acp] + NADPH + H+ (R04536, EC 1.1.1.100). Catalysed by 3-oxoacyl-[acyl-carrier protein] reductase: Fjoh_1107, Fjoh_2889, Fjoh_3742, Fjoh_4442, Fjoh_4444.
11) (3R)-3-Hydroxyoctanoyl-[acyl-carrier protein] <=> trans-Oct-2-enoyl-[acp]. (3R)-3-Hydroxyoctanoyl-[acyl-carrier protein] <=> trans-Oct-2-enoyl-[acp] + H2O (R04537, EC 4.2.1.59). Catalysed by 3-hydroxyacyl-[acyl-carrier-protein] dehydratase: Fjoh_1081, Fjoh_3809, Fjoh_4689; UDP-3-O-[3-hydroxymyristoyl] N-acetylglucosamine deacetylase / 3-hydroxyacyl-[acyl-carrier-protein] dehydratase: Fjoh_2903.
12) trans-Oct-2-enoyl-[acp] <=> Octanoyl-[acp]. Octanoyl-[acp] + NAD+ <=> trans-Oct-2-enoyl-[acp] + NADH + H+ (R04958, EC 1.3.1.9). Catalysed by enoyl-[acyl-carrier protein] reductase / trans-2-enoyl-CoA reductase (NAD+): Fjoh_3464; enoyl-[acyl-carrier protein] reductase II: Fjoh_2390.
13) Octanoyl-[acp] + Malonyl-[acyl-carrier protein] <=> 3-Oxodecanoyl-[acp]. Octanoyl-[acp] + Malonyl-[acyl-carrier protein] <=> 3-Oxodecanoyl-[acp] + CO2 + Acyl-carrier protein (R04960, EC 2.3.1.179, 2.3.1.41). Catalysed by 3-oxoacyl-[acyl-carrier-protein] synthase I: Fjoh_1088, Fjoh_1093, Fjoh_1106, Fjoh_3810; 3-oxoacyl-[acyl-carrier-protein] synthase II: Fjoh_1138, Fjoh_4313.
14) 3-Oxodecanoyl-[acp] <=> (3R)-3-Hydroxydecanoyl-[acyl-carrier protein]. (3R)-3-Hydroxydecanoyl-[acyl-carrier protein] + NADP+ <=> 3-Oxodecanoyl-[acp] + NADPH (R04534, EC 1.1.1.100). Catalysed by 3-oxoacyl-[acyl-carrier protein] reductase: Fjoh_1107, Fjoh_2889, Fjoh_3742, Fjoh_4442, Fjoh_4444.
15) (3R)-3-Hydroxydecanoyl-[acyl-carrier protein] <=> trans-Dec-2-enoyl-[acp]. (3R)-3-Hydroxydecanoyl-[acyl-carrier protein] <=> trans-Dec-2-enoyl-[acp] + H2O (R04535, EC 4.2.1.59). Catalysed by 3-hydroxyacyl-[acyl-carrier-protein] dehydratase: Fjoh_1081, Fjoh_3809, Fjoh_4689; UDP-3-O-[3-hydroxymyristoyl] N-acetylglucosamine deacetylase / 3-hydroxyacyl-[acyl-carrier-protein] dehydratase: Fjoh_2903.
16) trans-Dec-2-enoyl-[acp] <=> Decanoyl-[acp]. Decanoyl-[acp] + NAD+ <=> trans-Dec-2-enoyl-[acp] + NADH + H+ (R04961, EC 1.3.1.9). Catalysed by enoyl-[acyl-carrier protein] reductase / trans-2-enoyl-CoA reductase (NAD+): Fjoh_3464; enoyl-[acyl-carrier protein] reductase II: Fjoh_2390.
17) Decanoyl-[acp] + Malonyl-[acyl-carrier protein] <=> 3-Oxododecanoyl-[acp]. Decanoyl-[acp] + Malonyl-[acyl-carrier protein] <=> 3-Oxododecanoyl-[acp] + CO2 + Acyl-carrier protein (R04963, EC 2.3.1.179, 2.3.1.41). Catalysed by 3-oxoacyl-[acyl-carrier-protein] synthase I: Fjoh_1088, Fjoh_1093, Fjoh_1106, Fjoh_3810; 3-oxoacyl-[acyl-carrier-protein] synthase II: Fjoh_1138, Fjoh_4313.
18) 3-Oxododecanoyl-[acp] <=> (3R)-3-Hydroxydodecanoyl-[acyl-carrier protein]. (3R)-3-Hydroxydodecanoyl-[acyl-carrier protein] + NADP+ <=> 3-Oxododecanoyl-[acp] + NADPH + H+ (R04964, EC 1.1.1.100). Catalysed by 3-oxoacyl-[acyl-carrier protein] reductase: Fjoh_1107, Fjoh_2889, Fjoh_3742, Fjoh_4442, Fjoh_4444.
19) (3R)-3-Hydroxydodecanoyl-[acyl-carrier protein] <=> trans-Dodec-2-enoyl-[acp]. (3R)-3-Hydroxydodecanoyl-[acyl-carrier protein] <=> trans-Dodec-2-enoyl-[acp] + H2O (R04965, EC 4.2.1.59). Catalysed by 3-hydroxyacyl-[acyl-carrier-protein] dehydratase: Fjoh_1081, Fjoh_3809, Fjoh_4689; UDP-3-O-[3-hydroxymyristoyl] N-acetylglucosamine deacetylase / 3-hydroxyacyl-[acyl-carrier-protein] dehydratase: Fjoh_2903.
20) trans-Dodec-2-enoyl-[acp] <=> Dodecanoyl-[acyl-carrier protein]. Dodecanoyl-[acyl-carrier protein] + NAD+ <=> trans-Dodec-2-enoyl-[acp] + NADH + H+ (R04724, EC 1.3.1.9). Catalysed by enoyl-[acyl-carrier protein] reductase / trans-2-enoyl-CoA reductase (NAD+): Fjoh_3464; enoyl-[acyl-carrier protein] reductase II: Fjoh_2390.
21) Dodecanoyl-[acyl-carrier protein] + Malonyl-[acyl-carrier protein] <=> 3-Oxotetradecanoyl-[acp]. Dodecanoyl-[acyl-carrier protein] + Malonyl-[acyl-carrier protein] <=> 3-Oxotetradecanoyl-[acp] + CO2 + Acyl-carrier protein (R04726, EC 2.3.1.179, 2.3.1.41). Catalysed by 3-oxoacyl-[acyl-carrier-protein] synthase I: Fjoh_1088, Fjoh_1093, Fjoh_1106, Fjoh_3810; 3-oxoacyl-[acyl-carrier-protein] synthase II: Fjoh_1138, Fjoh_4313.
22) 3-Oxotetradecanoyl-[acp] <=> (3R)-3-Hydroxytetradecanoyl-[acyl-carrier protein]. (3R)-3-Hydroxytetradecanoyl-[acyl-carrier protein] + NADP+ <=> 3-Oxotetradecanoyl-[acp] + NADPH + H+ (R04566, EC 1.1.1.100). Catalysed by 3-oxoacyl-[acyl-carrier protein] reductase: Fjoh_1107, Fjoh_2889, Fjoh_3742, Fjoh_4442, Fjoh_4444.
23) (3R)-3-Hydroxytetradecanoyl-[acyl-carrier protein] <=> trans-Tetradec-2-enoyl-[acp]. (3R)-3-Hydroxytetradecanoyl-[acyl-carrier protein] <=> trans-Tetradec-2-enoyl-[acp] + H2O (R04568, EC 4.2.1.59). Catalysed by 3-hydroxyacyl-[acyl-carrier-protein] dehydratase: Fjoh_1081, Fjoh_3809, Fjoh_4689; UDP-3-O-[3-hydroxymyristoyl] N-acetylglucosamine deacetylase / 3-hydroxyacyl-[acyl-carrier-protein] dehydratase: Fjoh_2903.
24) trans-Tetradec-2-enoyl-[acp] <=> Tetradecanoyl-[acp]. Tetradecanoyl-[acp] + NAD+ <=> trans-Tetradec-2-enoyl-[acp] + NADH + H+ (R04966, EC 1.3.1.9). Catalysed by enoyl-[acyl-carrier protein] reductase / trans-2-enoyl-CoA reductase (NAD+): Fjoh_3464; enoyl-[acyl-carrier protein] reductase II: Fjoh_2390.
25) Tetradecanoyl-[acp] + Malonyl-[acyl-carrier protein] <=> 3-Oxohexadecanoyl-[acp]. Tetradecanoyl-[acp] + Malonyl-[acyl-carrier protein] <=> 3-Oxohexadecanoyl-[acp] + CO2 + Acyl-carrier protein (R04968, EC 2.3.1.179, 2.3.1.41). Catalysed by 3-oxoacyl-[acyl-carrier-protein] synthase I: Fjoh_1088, Fjoh_1093, Fjoh_1106, Fjoh_3810; 3-oxoacyl-[acyl-carrier-protein] synthase II: Fjoh_1138, Fjoh_4313.
26) 3-Oxohexadecanoyl-[acp] <=> (3R)-3-Hydroxypalmitoyl-[acyl-carrier protein]. (3R)-3-Hydroxypalmitoyl-[acyl-carrier protein] + NADP+ <=> 3-Oxohexadecanoyl-[acp] + NADPH + H+ (R04543, EC 1.1.1.100). Catalysed by 3-oxoacyl-[acyl-carrier protein] reductase: Fjoh_1107, Fjoh_2889, Fjoh_3742, Fjoh_4442, Fjoh_4444.
27) (3R)-3-Hydroxypalmitoyl-[acyl-carrier protein] <=> trans-Hexadec-2-enoyl-[acp]. (3R)-3-Hydroxypalmitoyl-[acyl-carrier protein] <=> trans-Hexadec-2-enoyl-[acp] + H2O (R04544, EC 4.2.1.59). Catalysed by 3-hydroxyacyl-[acyl-carrier-protein] dehydratase: Fjoh_1081, Fjoh_3809, Fjoh_4689; UDP-3-O-[3-hydroxymyristoyl] N-acetylglucosamine deacetylase / 3-hydroxyacyl-[acyl-carrier-protein] dehydratase: Fjoh_2903.
28) trans-Hexadec-2-enoyl-[acp] <=> Hexadecanoyl-[acp]. Hexadecanoyl-[acp] + NAD+ <=> trans-Hexadec-2-enoyl-[acp] + NADH + H+ (R04969, EC 1.3.1.9). Catalysed by enoyl-[acyl-carrier protein] reductase / trans-2-enoyl-CoA reductase (NAD+): Fjoh_3464; enoyl-[acyl-carrier protein] reductase II: Fjoh_2390.

## Citrate cycle (TCA cycle, Krebs cycle) (module M00009, complete in this genome)
1) Acetyl-CoA + Oxaloacetate <=> Citrate. Citrate + CoA <=> Acetyl-CoA + H2O + Oxaloacetate (R00351, EC 2.3.3.1). Catalysed by citrate synthase: Fjoh_0367.
2) Citrate <=> Isocitrate. Citrate <=> cis-Aconitate + H2O (R01325, EC 4.2.1.3). Catalysed by aconitate hydratase: Fjoh_1952; aconitate hydratase 2 / 2-methylisocitrate dehydratase: Fjoh_1951. Then: Isocitrate <=> cis-Aconitate + H2O (R01900, EC 4.2.1.3). Catalysed by aconitate hydratase: Fjoh_1952; aconitate hydratase 2 / 2-methylisocitrate dehydratase: Fjoh_1951. Alternatively: Citrate <=> Isocitrate (R01324, EC 4.2.1.3). Catalysed by aconitate hydratase: Fjoh_1952; aconitate hydratase 2 / 2-methylisocitrate dehydratase: Fjoh_1951.
3) Isocitrate <=> 2-Oxoglutarate. Isocitrate + NADP+ <=> Oxalosuccinate + NADPH + H+ (R01899, EC 1.1.1.42). Catalysed by isocitrate dehydrogenase: Fjoh_2181. Then: Oxalosuccinate <=> 2-Oxoglutarate + CO2 (R00268, EC 1.1.1.42). Catalysed by isocitrate dehydrogenase: Fjoh_2181. Alternatively: Isocitrate + NADP+ <=> 2-Oxoglutarate + CO2 + NADPH + H+ (R00267, EC 1.1.1.42). Catalysed by isocitrate dehydrogenase: Fjoh_2181.
4) 2-Oxoglutarate + Enzyme N6-(lipoyl)lysine => [Dihydrolipoyllysine-residue succinyltransferase] S-succinyldihydrolipoyllysine. 2-Oxoglutarate + Thiamin diphosphate <=> 3-Carboxy-1-hydroxypropyl-ThPP + CO2 (R00621, EC 1.2.4.2). Catalysed by 2-oxoglutarate dehydrogenase E1 component: kgd (Fjoh_1256). Then: 3-Carboxy-1-hydroxypropyl-ThPP + Enzyme N6-(lipoyl)lysine <=> [Dihydrolipoyllysine-residue succinyltransferase] S-succinyldihydrolipoyllysine + Thiamin diphosphate (R03316, EC 1.2.4.2). Catalysed by 2-oxoglutarate dehydrogenase E1 component: kgd. Alternatively: 2-Oxoglutarate + Enzyme N6-(lipoyl)lysine <=> [Dihydrolipoyllysine-residue succinyltransferase] S-succinyldihydrolipoyllysine + CO2 (R01700, EC 1.2.4.2). Catalysed by 2-oxoglutarate dehydrogenase E1 component: kgd.
5) [Dihydrolipoyllysine-residue succinyltransferase] S-succinyldihydrolipoyllysine => Succinyl-CoA + Enzyme N6-(dihydrolipoyl)lysine. Succinyl-CoA + Enzyme N6-(dihydrolipoyl)lysine <=> CoA + [Dihydrolipoyllysine-residue succinyltransferase] S-succinyldihydrolipoyllysine (R02570, EC 2.3.1.61). Catalysed by 2-oxoglutarate dehydrogenase E2 component (dihydrolipoamide succinyltransferase): Fjoh_1255, Fjoh_4988.
6) Enzyme N6-(dihydrolipoyl)lysine <=> Enzyme N6-(lipoyl)lysine. Enzyme N6-(dihydrolipoyl)lysine + NAD+ <=> Enzyme N6-(lipoyl)lysine + NADH + H+ (R07618, EC 1.8.1.4). Catalysed by dihydrolipoyl dehydrogenase: Fjoh_2133, Fjoh_4676.
7) Succinyl-CoA <=> Succinate. ATP + Succinate + CoA <=> ADP + Orthophosphate + Succinyl-CoA (R00405, EC 6.2.1.5). Catalysed by succinyl-CoA synthetase alpha subunit: Fjoh_2898; succinyl-CoA synthetase beta subunit: Fjoh_2162.
8) Succinate <=> Fumarate. Quinone + Succinate <=> Hydroquinone + Fumarate (R02164, EC 1.3.5.1). Catalysed by succinate dehydrogenase flavoprotein subunit: Fjoh_0676, Fjoh_3325; succinate dehydrogenase iron-sulfur subunit: Fjoh_0675, Fjoh_3326; succinate dehydrogenase cytochrome b subunit: Fjoh_0677.
9) Fumarate <=> (S)-Malate. (S)-Malate <=> Fumarate + H2O (R01082, EC 4.2.1.2). Catalysed by fumarate hydratase, class I: Fjoh_0881; fumarate hydratase, class II: fumC (Fjoh_4786).
10) (S)-Malate <=> Oxaloacetate. (S)-Malate + NAD+ <=> Oxaloacetate + NADH + H+ (R00342, EC 1.1.1.37). Catalysed by malate dehydrogenase: Fjoh_2255. Alternatively: (S)-Malate + Quinone <=> Oxaloacetate + Hydroquinone (R00361, EC 1.1.5.4). Catalysed by malate dehydrogenase (quinone): Fjoh_2529.

## De novo purine biosynthesis, PRPP + glutamine => IMP (module M00048, complete in this genome)
1) 5-Phospho-alpha-D-ribose 1-diphosphate + L-Glutamine <=> 5-Phosphoribosylamine. 5-Phosphoribosylamine + Diphosphate + L-Glutamate <=> L-Glutamine + 5-Phospho-alpha-D-ribose 1-diphosphate + H2O (R01072, EC 2.4.2.14). Catalysed by amidophosphoribosyltransferase: Fjoh_1130.
2) 5-Phosphoribosylamine <=> 5'-Phosphoribosylglycinamide. ATP + 5-Phosphoribosylamine + Glycine <=> ADP + Orthophosphate + 5'-Phosphoribosylglycinamide (R04144, EC 6.3.4.13). Catalysed by phosphoribosylamine---glycine ligase: Fjoh_1041.
3) 5'-Phosphoribosylglycinamide <=> 5'-Phosphoribosyl-N-formylglycinamide. 10-Formyltetrahydrofolate + 5'-Phosphoribosylglycinamide <=> Tetrahydrofolate + 5'-Phosphoribosyl-N-formylglycinamide (R04325, EC 2.1.2.2). Catalysed by phosphoribosylglycinamide formyltransferase 1: Fjoh_1136. Alternatively: Formate + ATP + 5'-Phosphoribosylglycinamide <=> ADP + Orthophosphate + 5'-Phosphoribosyl-N-formylglycinamide (R06974, EC 6.3.1.21). Catalysed by phosphoribosylglycinamide formyltransferase 2: purT (Fjoh_1742).
4) 5'-Phosphoribosyl-N-formylglycinamide <=> 2-(Formamido)-N1-(5'-phosphoribosyl)acetamidine. ATP + 5'-Phosphoribosyl-N-formylglycinamide + L-Glutamine + H2O <=> ADP + Orthophosphate + 2-(Formamido)-N1-(5'-phosphoribosyl)acetamidine + L-Glutamate (R04463, EC 6.3.5.3). Catalysed by phosphoribosylformylglycinamidine synthase: Fjoh_4724.
5) 2-(Formamido)-N1-(5'-phosphoribosyl)acetamidine <=> Aminoimidazole ribotide. ATP + 2-(Formamido)-N1-(5'-phosphoribosyl)acetamidine <=> ADP + Orthophosphate + Aminoimidazole ribotide (R04208, EC 6.3.3.1). Catalysed by phosphoribosylformylglycinamidine cyclo-ligase: Fjoh_2353.
6) Aminoimidazole ribotide <=> 5-Carboxyamino-1-(5-phospho-D-ribosyl)imidazole. ATP + Aminoimidazole ribotide + HCO3- <=> ADP + Orthophosphate + 5-Carboxyamino-1-(5-phospho-D-ribosyl)imidazole (R07404, EC 6.3.4.18). Catalysed by 5-(carboxyamino)imidazole ribonucleotide synthase: Fjoh_0425.
7) 5-Carboxyamino-1-(5-phospho-D-ribosyl)imidazole <=> 1-(5-Phospho-D-ribosyl)-5-amino-4-imidazolecarboxylate (R07405, EC 5.4.99.18). Catalysed by 5-(carboxyamino)imidazole ribonucleotide mutase: Fjoh_0426.
8) 1-(5-Phospho-D-ribosyl)-5-amino-4-imidazolecarboxylate <=> 1-(5'-Phosphoribosyl)-5-amino-4-(N-succinocarboxamide)-imidazole. ATP + 1-(5-Phospho-D-ribosyl)-5-amino-4-imidazolecarboxylate + L-Aspartate <=> ADP + Orthophosphate + 1-(5'-Phosphoribosyl)-5-amino-4-(N-succinocarboxamide)-imidazole (R04591, EC 6.3.2.6). Catalysed by phosphoribosylaminoimidazole-succinocarboxamide synthase: Fjoh_2728.
9) 1-(5'-Phosphoribosyl)-5-amino-4-(N-succinocarboxamide)-imidazole <=> 1-(5'-Phosphoribosyl)-5-amino-4-imidazolecarboxamide. 1-(5'-Phosphoribosyl)-5-amino-4-(N-succinocarboxamide)-imidazole <=> Fumarate + 1-(5'-Phosphoribosyl)-5-amino-4-imidazolecarboxamide (R04559, EC 4.3.2.2). Catalysed by adenylosuccinate lyase: Fjoh_5015.
10) 1-(5'-Phosphoribosyl)-5-amino-4-imidazolecarboxamide <=> 1-(5'-Phosphoribosyl)-5-formamido-4-imidazolecarboxamide. 10-Formyltetrahydrofolate + 1-(5'-Phosphoribosyl)-5-amino-4-imidazolecarboxamide <=> Tetrahydrofolate + 1-(5'-Phosphoribosyl)-5-formamido-4-imidazolecarboxamide (R04560, EC 2.1.2.3). Catalysed by phosphoribosylaminoimidazolecarboxamide formyltransferase / IMP cyclohydrolase: purH (Fjoh_1459).
11) 1-(5'-Phosphoribosyl)-5-formamido-4-imidazolecarboxamide <=> IMP. IMP + H2O <=> 1-(5'-Phosphoribosyl)-5-formamido-4-imidazolecarboxamide (R01127, EC 3.5.4.10). Catalysed by phosphoribosylaminoimidazolecarboxamide formyltransferase / IMP cyclohydrolase: purH.

## Pentose phosphate pathway (Pentose phosphate cycle) (module M00004, complete in this genome)
1) beta-D-Glucose 6-phosphate <=> D-Glucono-1,5-lactone 6-phosphate. beta-D-Glucose 6-phosphate + NADP+ <=> D-Glucono-1,5-lactone 6-phosphate + NADPH + H+ (R02736, EC 1.1.1.363, 1.1.1.49). Catalysed by glucose-6-phosphate 1-dehydrogenase: Fjoh_4800. Alternatively: beta-D-Glucose 6-phosphate + NAD+ <=> D-Glucono-1,5-lactone 6-phosphate + NADH + H+ (R10907, EC 1.1.1.363). Catalysed by glucose-6-phosphate 1-dehydrogenase: Fjoh_4800.
2) D-Glucono-1,5-lactone 6-phosphate <=> 6-Phospho-D-gluconate. D-Glucono-1,5-lactone 6-phosphate + H2O <=> 6-Phospho-D-gluconate (R02035, EC 3.1.1.31). Catalysed by 6-phosphogluconolactonase: Fjoh_4801; 6-phosphogluconolactonase: Fjoh_2451, Fjoh_4700.
3) 6-Phospho-D-gluconate <=> D-Ribulose 5-phosphate. 6-Phospho-D-gluconate + NADP+ <=> D-Ribulose 5-phosphate + CO2 + NADPH + H+ (R01528, EC 1.1.1.44). Catalysed by 6-phosphogluconate dehydrogenase: Fjoh_4799. Alternatively: 6-Phospho-D-gluconate + NAD+ <=> D-Ribulose 5-phosphate + CO2 + NADH + H+ (R10221, EC 1.1.1.343). Catalysed by 6-phosphogluconate dehydrogenase: Fjoh_4799.
4) D-Ribulose 5-phosphate <=> D-Xylulose 5-phosphate (R01529, EC 5.1.3.1). Catalysed by ribulose-phosphate 3-epimerase: Fjoh_1432.
5) From the product of step 3: D-Ribulose 5-phosphate <=> D-Ribose 5-phosphate. D-Ribose 5-phosphate <=> D-Ribulose 5-phosphate (R01056, EC 5.3.1.6). Catalysed by ribose 5-phosphate isomerase B: Fjoh_1019.
6) D-Ribose 5-phosphate + D-Xylulose 5-phosphate <=> Sedoheptulose 7-phosphate + D-Glyceraldehyde 3-phosphate. Sedoheptulose 7-phosphate + D-Glyceraldehyde 3-phosphate <=> D-Ribose 5-phosphate + D-Xylulose 5-phosphate (R01641, EC 2.2.1.1). Catalysed by transketolase: Fjoh_0048, Fjoh_0049.
7) Sedoheptulose 7-phosphate + D-Glyceraldehyde 3-phosphate <=> D-Erythrose 4-phosphate + D-Fructose 6-phosphate (R08575, EC 2.2.1.2). Catalysed by transaldolase: Fjoh_2002, Fjoh_4567.
8) D-Erythrose 4-phosphate + D-Xylulose 5-phosphate <=> D-Fructose 6-phosphate + D-Glyceraldehyde 3-phosphate. D-Fructose 6-phosphate + D-Glyceraldehyde 3-phosphate <=> D-Erythrose 4-phosphate + D-Xylulose 5-phosphate (R01067, EC 2.2.1.1). Catalysed by transketolase: Fjoh_0048, Fjoh_0049.
9) D-Fructose 6-phosphate <=> alpha-D-Glucose 6-phosphate. alpha-D-Glucose 6-phosphate <=> D-Fructose 6-phosphate (R13199, EC 5.3.1.9). Catalysed by glucose-6-phosphate isomerase: Fjoh_0735.
10) alpha-D-Glucose 6-phosphate <=> beta-D-Glucose 6-phosphate (R02739, EC 5.3.1.9). Catalysed by glucose-6-phosphate isomerase: Fjoh_0735.

## Valine/isoleucine biosynthesis, pyruvate => valine / 2-oxobutanoate => isoleucine (module M00019, complete in this genome)
1) Pyruvate <=> (S)-2-Acetolactate. (S)-2-Acetolactate + CO2 <=> 2 Pyruvate (R00226, EC 2.2.1.6). Catalysed by acetolactate synthase I/II/III large subunit: Fjoh_2862; acetolactate synthase I/III small subunit: Fjoh_2861, Fjoh_3845.
2) (S)-2-Acetolactate <=> 3-Hydroxy-3-methyl-2-oxobutanoic acid (R05071, EC 1.1.1.86). Catalysed by ketol-acid reductoisomerase: Fjoh_2860.
3) 3-Hydroxy-3-methyl-2-oxobutanoic acid => (R)-2,3-Dihydroxy-3-methylbutanoate. (R)-2,3-Dihydroxy-3-methylbutanoate + NADP+ <=> 3-Hydroxy-3-methyl-2-oxobutanoic acid + NADPH + H+ (R04440, EC 1.1.1.86). Catalysed by ketol-acid reductoisomerase: Fjoh_2860.
Alternative to steps 2-3: (S)-2-Acetolactate => (R)-2,3-Dihydroxy-3-methylbutanoate. (R)-2,3-Dihydroxy-3-methylbutanoate + NADP+ <=> (S)-2-Acetolactate + NADPH + H+ (R04439, EC 1.1.1.86). Catalysed by ketol-acid reductoisomerase: Fjoh_2860.
4) (R)-2,3-Dihydroxy-3-methylbutanoate <=> 3-Methyl-2-oxobutanoic acid. (R)-2,3-Dihydroxy-3-methylbutanoate <=> 3-Methyl-2-oxobutanoic acid + H2O (R04441, EC 4.2.1.9). Catalysed by dihydroxy-acid dehydratase: Fjoh_2863, Fjoh_3218.
5) 3-Methyl-2-oxobutanoic acid <=> L-Valine. L-Valine + 2-Oxoglutarate <=> 3-Methyl-2-oxobutanoic acid + L-Glutamate (R01214, EC 2.6.1.42). Catalysed by branched-chain amino acid aminotransferase: Fjoh_0141, Fjoh_4770.
6) New starting compound: 2-Oxobutanoate <=> (S)-2-Aceto-2-hydroxybutanoate. Pyruvate + 2-Oxobutanoate <=> (S)-2-Aceto-2-hydroxybutanoate + CO2 (R08648, EC 2.2.1.6). Catalysed by acetolactate synthase I/II/III large subunit: Fjoh_2862; acetolactate synthase I/III small subunit: Fjoh_2861, Fjoh_3845.
7) (S)-2-Aceto-2-hydroxybutanoate <=> (R)-3-Hydroxy-3-methyl-2-oxopentanoate (R05069, EC 1.1.1.86). Catalysed by ketol-acid reductoisomerase: Fjoh_2860.
8) (R)-3-Hydroxy-3-methyl-2-oxopentanoate => (R)-2,3-Dihydroxy-3-methylpentanoate. (R)-2,3-Dihydroxy-3-methylpentanoate + NADP+ <=> (R)-3-Hydroxy-3-methyl-2-oxopentanoate + NADPH + H+ (R05068, EC 1.1.1.86). Catalysed by ketol-acid reductoisomerase: Fjoh_2860.
9) (R)-2,3-Dihydroxy-3-methylpentanoate <=> (S)-3-Methyl-2-oxopentanoic acid. (R)-2,3-Dihydroxy-3-methylpentanoate <=> (S)-3-Methyl-2-oxopentanoic acid + H2O (R05070, EC 4.2.1.9). Catalysed by dihydroxy-acid dehydratase: Fjoh_2863, Fjoh_3218.
10) (S)-3-Methyl-2-oxopentanoic acid <=> L-Isoleucine. L-Isoleucine + 2-Oxoglutarate <=> (S)-3-Methyl-2-oxopentanoic acid + L-Glutamate (R02199, EC 2.6.1.42). Catalysed by branched-chain amino acid aminotransferase: Fjoh_0141, Fjoh_4770.

## Heme biosynthesis, plants and bacteria, glutamate => heme (module M00121, complete in this genome)
1) L-Glutamate <=> L-Glutamyl-tRNA(Glu). tRNA(Glu) + L-Glutamate + ATP <=> L-Glutamyl-tRNA(Glu) + Diphosphate + AMP (R05578, EC 6.1.1.17). Catalysed by glutamyl-tRNA synthetase: gltX (Fjoh_1006).
2) L-Glutamyl-tRNA(Glu) <=> (S)-4-Amino-5-oxopentanoate. L-Glutamyl-tRNA(Glu) + NADPH + H+ <=> (S)-4-Amino-5-oxopentanoate + tRNA(Glu) + NADP+ (R04109, EC 1.2.1.70). Catalysed by glutamyl-tRNA reductase: Fjoh_0942, Fjoh_3752.
3) (S)-4-Amino-5-oxopentanoate <=> 5-Aminolevulinate. 5-Aminolevulinate <=> (S)-4-Amino-5-oxopentanoate (R02272, EC 5.4.3.8). Catalysed by glutamate-1-semialdehyde 2,1-aminomutase: Fjoh_1914.
4) 5-Aminolevulinate <=> Porphobilinogen. 2 5-Aminolevulinate <=> Porphobilinogen + 2 H2O (R00036, EC 4.2.1.24). Catalysed by porphobilinogen synthase: Fjoh_0957.
5) Porphobilinogen <=> Hydroxymethylbilane. 4 Porphobilinogen + H2O <=> Hydroxymethylbilane + 4 Ammonia (R00084, EC 2.5.1.61). Catalysed by hydroxymethylbilane synthase: Fjoh_0944.
6) Hydroxymethylbilane <=> Uroporphyrinogen III. Hydroxymethylbilane <=> Uroporphyrinogen III + H2O (R03165, EC 4.2.1.75). Catalysed by uroporphyrinogen-III synthase: Fjoh_0556, Fjoh_0945.
7) Uroporphyrinogen III <=> Coproporphyrinogen III. Uroporphyrinogen III <=> Coproporphyrinogen III + 4 CO2 (R03197, EC 4.1.1.37). Catalysed by uroporphyrinogen decarboxylase: Fjoh_0946.
8) Coproporphyrinogen III <=> Protoporphyrinogen IX. Coproporphyrinogen III + Oxygen <=> Protoporphyrinogen IX + 2 CO2 + 2 H2O (R03220, EC 1.3.3.3). Catalysed by coproporphyrinogen III oxidase: Fjoh_0950. Alternatively: Coproporphyrinogen III + 2 S-Adenosyl-L-methionine <=> Protoporphyrinogen IX + 2 CO2 + 2 L-Methionine + 2 5'-Deoxyadenosine (R06895, EC 1.3.98.3). Catalysed by oxygen-independent coproporphyrinogen III oxidase: Fjoh_2542.
9) Protoporphyrinogen IX <=> Protoporphyrin. Protoporphyrinogen IX + 3 Acceptor <=> Protoporphyrin + 3 Reduced acceptor (R12605, EC 1.3.99.-). Catalysed by protoporphyrinogen IX oxidase: Fjoh_0938.
10) Protoporphyrin <=> Heme. Protoporphyrin + Fe2+ <=> Heme + 2 H+ (R00310, EC 4.98.1.1). Catalysed by protoporphyrin/coproporphyrin ferrochelatase: Fjoh_0939.

## Histidine biosynthesis, PRPP => histidine (module M00026, complete in this genome)
1) 5-Phospho-alpha-D-ribose 1-diphosphate <=> 1-(5-Phospho-D-ribosyl)-ATP. 1-(5-Phospho-D-ribosyl)-ATP + Diphosphate <=> ATP + 5-Phospho-alpha-D-ribose 1-diphosphate (R01071, EC 2.4.2.17). Catalysed by ATP phosphoribosyltransferase: hisG (Fjoh_2878).
2) 1-(5-Phospho-D-ribosyl)-ATP <=> Phosphoribosyl-AMP. 1-(5-Phospho-D-ribosyl)-ATP + H2O <=> Phosphoribosyl-AMP + Diphosphate (R04035, EC 3.6.1.31). Catalysed by phosphoribosyl-AMP cyclohydrolase / phosphoribosyl-ATP pyrophosphohydrolase: Fjoh_2871.
3) Phosphoribosyl-AMP <=> 5-(5-Phospho-D-ribosylaminoformimino)-1-(5-phosphoribosyl)-imidazole-4-carboxamide. Phosphoribosyl-AMP + H2O <=> 5-(5-Phospho-D-ribosylaminoformimino)-1-(5-phosphoribosyl)-imidazole-4-carboxamide (R04037, EC 3.5.4.19). Catalysed by phosphoribosyl-AMP cyclohydrolase / phosphoribosyl-ATP pyrophosphohydrolase: Fjoh_2871.
4) 5-(5-Phospho-D-ribosylaminoformimino)-1-(5-phosphoribosyl)-imidazole-4-carboxamide <=> N-(5'-Phospho-D-1'-ribulosylformimino)-5-amino-1-(5''-phospho-D-ribosyl)-4-imidazolecarboxamide (R04640, EC 5.3.1.16). Catalysed by phosphoribosylformimino-5-aminoimidazole carboxamide ribotide isomerase: Fjoh_2873.
5) N-(5'-Phospho-D-1'-ribulosylformimino)-5-amino-1-(5''-phospho-D-ribosyl)-4-imidazolecarboxamide <=> D-erythro-1-(Imidazol-4-yl)glycerol 3-phosphate. N-(5'-Phospho-D-1'-ribulosylformimino)-5-amino-1-(5''-phospho-D-ribosyl)-4-imidazolecarboxamide + L-Glutamine <=> D-erythro-1-(Imidazol-4-yl)glycerol 3-phosphate + 1-(5'-Phosphoribosyl)-5-amino-4-imidazolecarboxamide + L-Glutamate (R04558, EC 4.3.2.10). Catalysed by imidazole glycerol-phosphate synthase subunit HisF: Fjoh_2872; imidazole glycerol-phosphate synthase subunit HisH: hisH (Fjoh_2874).
6) D-erythro-1-(Imidazol-4-yl)glycerol 3-phosphate <=> 3-(Imidazol-4-yl)-2-oxopropyl phosphate. D-erythro-1-(Imidazol-4-yl)glycerol 3-phosphate <=> 3-(Imidazol-4-yl)-2-oxopropyl phosphate + H2O (R03457, EC 4.2.1.19). Catalysed by imidazoleglycerol-phosphate dehydratase / histidinol-phosphatase: Fjoh_2875.
7) 3-(Imidazol-4-yl)-2-oxopropyl phosphate <=> L-Histidinol phosphate. L-Histidinol phosphate + 2-Oxoglutarate <=> 3-(Imidazol-4-yl)-2-oxopropyl phosphate + L-Glutamate (R03243, EC 2.6.1.9). Catalysed by histidinol-phosphate aminotransferase: Fjoh_0217, Fjoh_2876.
8) L-Histidinol phosphate <=> L-Histidinol. L-Histidinol phosphate + H2O <=> L-Histidinol + Orthophosphate (R03013, EC 3.1.3.15). Catalysed by imidazoleglycerol-phosphate dehydratase / histidinol-phosphatase: Fjoh_2875.
9) L-Histidinol <=> L-Histidinal. L-Histidinol + NAD+ <=> L-Histidinal + NADH + H+ (R03012, EC 1.1.1.23). Catalysed by histidinol dehydrogenase: Fjoh_2877.
10) L-Histidinal <=> L-Histidine. L-Histidinal + H2O + NAD+ <=> L-Histidine + NADH + H+ (R01163, EC 1.1.1.23). Catalysed by histidinol dehydrogenase: Fjoh_2877.

## Lysine biosynthesis, DAP aminotransferase pathway, aspartate => lysine (module M00527, complete in this genome)
1) L-Aspartate <=> 4-Phospho-L-aspartate. ATP + L-Aspartate <=> ADP + 4-Phospho-L-aspartate (R00480, EC 2.7.2.4). Catalysed by aspartate kinase: Fjoh_0535; bifunctional aspartokinase / homoserine dehydrogenase 1: Fjoh_1492, Fjoh_1494, Fjoh_2575.
2) 4-Phospho-L-aspartate <=> L-Aspartate 4-semialdehyde. L-Aspartate 4-semialdehyde + Orthophosphate + NADP+ <=> 4-Phospho-L-aspartate + NADPH + H+ (R02291, EC 1.2.1.11). Catalysed by aspartate-semialdehyde dehydrogenase: Fjoh_1320.
3) L-Aspartate 4-semialdehyde <=> (2S,4S)-4-Hydroxy-2,3,4,5-tetrahydrodipicolinate. L-Aspartate 4-semialdehyde + Pyruvate <=> (2S,4S)-4-Hydroxy-2,3,4,5-tetrahydrodipicolinate + H2O (R10147, EC 4.3.3.7). Catalysed by 4-hydroxy-tetrahydrodipicolinate synthase: Fjoh_3470.
4) (2S,4S)-4-Hydroxy-2,3,4,5-tetrahydrodipicolinate <=> 2,3,4,5-Tetrahydrodipicolinate. 2,3,4,5-Tetrahydrodipicolinate + NAD+ + H2O <=> (2S,4S)-4-Hydroxy-2,3,4,5-tetrahydrodipicolinate + NADH + H+ (R04198, EC 1.17.1.8). Catalysed by 4-hydroxy-tetrahydrodipicolinate reductase: Fjoh_0205, Fjoh_3327. Alternatively: 2,3,4,5-Tetrahydrodipicolinate + NADP+ + H2O <=> (2S,4S)-4-Hydroxy-2,3,4,5-tetrahydrodipicolinate + NADPH + H+ (R04199, EC 1.17.1.8). Catalysed by 4-hydroxy-tetrahydrodipicolinate reductase: Fjoh_0205, Fjoh_3327.
5) 2,3,4,5-Tetrahydrodipicolinate <=> LL-2,6-Diaminoheptanedioate. LL-2,6-Diaminoheptanedioate + 2-Oxoglutarate <=> 2,3,4,5-Tetrahydrodipicolinate + L-Glutamate + H2O (R07613, EC 2.6.1.83). Catalysed by LL-diaminopimelate aminotransferase: Fjoh_0516.
6) LL-2,6-Diaminoheptanedioate <=> meso-2,6-Diaminoheptanedioate (R02735, EC 5.1.1.7). Catalysed by diaminopimelate epimerase: Fjoh_0018.
7) meso-2,6-Diaminoheptanedioate <=> L-Lysine. meso-2,6-Diaminoheptanedioate <=> L-Lysine + CO2 (R00451, EC 4.1.1.20). Catalysed by diaminopimelate decarboxylase: Fjoh_2159.

## Deoxyribonucleotide biosynthesis, ADP/GDP/CDP/UDP => dATP/dGTP/dCTP/dUTP (module M00053, complete in this genome)
1) ADP <=> dADP. dADP + Thioredoxin disulfide + H2O <=> Thioredoxin + ADP (R02017, EC 1.17.4.1). Catalysed by ribonucleoside-diphosphate reductase alpha chain: Fjoh_0521, Fjoh_4065; ribonucleoside-diphosphate reductase beta chain: Fjoh_0522, Fjoh_4066.
2) dADP <=> dATP. ATP + dADP <=> ADP + dATP (R01137, EC 2.7.4.6). Catalysed by nucleoside-diphosphate kinase: Fjoh_4976.
3) New starting compound: GDP <=> dGDP. dGDP + Thioredoxin disulfide + H2O <=> GDP + Thioredoxin (R02019, EC 1.17.4.1). Catalysed by ribonucleoside-diphosphate reductase alpha chain: Fjoh_0521, Fjoh_4065; ribonucleoside-diphosphate reductase beta chain: Fjoh_0522, Fjoh_4066.
4) dGDP <=> dGTP. ATP + dGDP <=> ADP + dGTP (R01857, EC 2.7.4.6). Catalysed by nucleoside-diphosphate kinase: Fjoh_4976.
5) New starting compound: CDP <=> dCDP. dCDP + Thioredoxin disulfide + H2O <=> Thioredoxin + CDP (R02024, EC 1.17.4.1). Catalysed by ribonucleoside-diphosphate reductase alpha chain: Fjoh_0521, Fjoh_4065; ribonucleoside-diphosphate reductase beta chain: Fjoh_0522, Fjoh_4066.
6) dCDP <=> dCTP. ATP + dCDP <=> ADP + dCTP (R02326, EC 2.7.4.6). Catalysed by nucleoside-diphosphate kinase: Fjoh_4976.
